One subsystem of AGORA2 Helicobacter pylori Hp H 4, a genome-scale metabolic model of Helicobacter pylori Hp H 4, version 2.01: 6 reactions and 9 genes.
Reactions are grouped by the subsystem they have in other AGORA2 strains.

- H2O + (S)-methylmalonyl-CoA(5-) <=> Methylmalonate + CoA + H+ in the cytoplasm. (S)-Methylmalonyl-CoA hydrolase, encoded by DV46_RS06405.
- CoA + 3-oxopropanoate + NADP+ <=> H+ + Malonyl-CoA + NADPH in the cytoplasm. 3-Oxopropanoate:NADP+ oxidoreductase (decarboxylating, CoA-acetylating), encoded by DV46_RS08485 or WP_000860906.1.
- Malonyl-CoA + Pyruvate <=> Acetyl-CoA + Oxaloacetate in the cytoplasm. Malonyl CoA pyruvate carboxytransferase, encoded by DV46_RS04520 or WP_001124654.1.
- (S)-methylmalonyl-CoA(5-) + Pyruvate <=> Oxaloacetate + Propanoyl-CoA in the cytoplasm. S 2 Methyl 3 oxopropanoyl CoA pyruvate carboxyltransferase, encoded by DV46_RS04520 or WP_001124654.1.
- phosphate + Propanoyl-CoA => CoA + Propanoyl phosphate in the cytoplasm. Phosphate acetyltransferase (EC 2.3.1.8), encoded by DV46_RS06485 or WP_001191474.1.
- ADP + Propanoyl phosphate <=> ATP + Propionate in the cytoplasm. Propionate kinase (EC 2.7.2.1), encoded by DV46_RS06480 or WP_000404818.1.

Genes: DV46_RS04520, WP_001124654.1, DV46_RS06405, DV46_RS08485, WP_000860906.1, DV46_RS06480, WP_000404818.1, DV46_RS06485, WP_001191474.1

Subsystem: Propanoate metabolism